One subsystem of AGORA2 Lactobacillus reuteri mlc3, a genome-scale metabolic model of Lactobacillus reuteri mlc3, version 2.01: 3 reactions and 6 genes.
Reactions are grouped by the subsystem they have in other AGORA2 strains.

- Biotin amide + H2O <=> Biotin + Ammonium in the cytoplasm. Biotin-amide amidohydrolase, encoded by ECM_RS0106215 or WP_019252154.1 or ECM_RS0107220.
- Holocarboxylase (biotin covalent bound to Lys residue of apoC) + ATP + Bicarbonate => ADP + Carboxybiotin-carboxyl-carrier protein + H+ + phosphate in the cytoplasm. biotin-carboxyl-carrier-protein:carbon-dioxide ligase (ADP-forming), encoded by unknown genes and ECM_RS0103185 and ECM_RS0100960) or WP_019251512.1.
- Biocytin + H2O => Biotin + L-lysine in the cytoplasm. Biotinidase (Biotin) (EC 3.5.1.12), encoded by ECM_RS0106215 or WP_019252154.1 or ECM_RS0107220.

Genes: ECM_RS0106215, WP_019252154.1, ECM_RS0107220, ECM_RS0103185, ECM_RS0100960, WP_019251512.1

Subsystem: Biotin metabolism